Valine, leucine, and isoleucine metabolism in Bacteroides cellulosilyticus DSM 14838
Subsystem of AGORA 1.03 Bacteroides cellulosilyticus DSM 14838, a genome-scale metabolic model of Bacteroides cellulosilyticus DSM 14838. It holds 27 reactions and 14 genes.

- (R)-2,3-Dihydroxy-3-methylbutanoate -> 3-methyl-2-oxobutanoate + H2O in the cytosol. dihydroxy-acid dehydratase (2,3-dihydroxy-3-methylbutanoate) (EC 4.2.1.9), encoded by 537012.5.peg.813.
- 3-Carboxy-3-hydroxy-4-methylpentanoate + CoA + H+ <-> 3-methyl-2-oxobutanoate + Acetyl-CoA + H2O in the cytosol. 3-methyl-2-oxobutanoate synthase, encoded by 537012.5.peg.4963.
- 2-Oxoglutarate + L-valine <-> 3-methyl-2-oxobutanoate + L-glutamate(1-) in the cytosol. Valine Transaminase (EC 2.6.1.42, 2.6.1.6), encoded by 537012.5.peg.940.
- 2-Oxoglutarate + L-isoleucine <-> 3-methyl-2-oxopentanoate + L-glutamate(1-) in the cytosol. Isoleucine Transaminase (EC 2.6.1.42), encoded by 537012.5.peg.940.
- 2-Oxoglutarate + L-leucine <-> 4-methyl-2-oxopentanoate + L-glutamate(1-) in the cytosol. Leucine Transaminase (EC 2.6.1.42, 2.6.1.6, 2.6.1.67), encoded by 537012.5.peg.940.
- Acetyl-CoA + H2O + pyruvate -> (R)-2-Methylmalate + CoA + H+ in the cytosol. citramalate synthase, encoded by 537012.5.peg.4960.
- (R)-2-Methylmalate <-> 2-Methylmaleate + H2O in the cytosol. (R)-2-methylmalate dehydratase, no gene assigned.
- 2-Methylmaleate + H2O <-> D-erythro-3-Methylmalate in the cytosol. 3-isopropylmalate/(R)-2-methylmalate dehydratase, no gene assigned.
- D-erythro-3-Methylmalate + NAD+ -> 2-Oxobutanoate + CO2 + NADH in the cytosol. (2R,3S)-3-methylmalate:NAD+ oxidoreductase, no gene assigned.
- 2-Oxobutanoate + Hydroxy ethyl Thiamin diphosphate <-> (S)-2-Aceto-2-hydroxybutanoate + Thiamine diphosphate in the cytosol. (S)-2-Aceto-2-hydroxybutanoate pyruvate-lyase (carboxylating), encoded by 537012.5.peg.816 and 537012.5.peg.817.
- (S)-2-Aceto-2-hydroxybutanoate <-> (R)-3-Hydroxy-3-methyl-2-oxopentanoate in the cytosol. (S)-2-Aceto-2-hydroxybutanoate isomerase, encoded by 537012.5.peg.819.
- (R)-2,3-Dihydroxy-3-methylpentanoate + NADP+ <-> (R)-3-Hydroxy-3-methyl-2-oxopentanoate + H+ + NADPH in the cytosol. (R)-2,3-Dihydroxy-3-methylpentanoate:NADP+ oxidoreductase, encoded by 537012.5.peg.819.
- (S)-2-Aceto-2-hydroxybutanoate + H+ + NADPH <-> (R)-2,3-Dihydroxy-3-methylpentanoate + NADP+ in the cytosol. ketol-acid reductoisomerase (2-Acetolactate) (EC 1.1.1.86), encoded by 537012.5.peg.819.
- (R)-2,3-Dihydroxy-3-methylpentanoate -> 3-methyl-2-oxopentanoate + H2O in the cytosol. Dihydroxy-acid dehydratase (2,3-dihydroxy-3-methylpentanoate) (EC 4.2.1.9), encoded by 537012.5.peg.813.
- H+ + pyruvate + Thiamine diphosphate -> CO2 + Hydroxy ethyl Thiamin diphosphate in the cytosol. pyruvatethiamin diphosphate acetaldehydetransferase, encoded by 537012.5.peg.816 and 537012.5.peg.817.
- (S)-2-Acetolactate + Thiamine diphosphate <-> Hydroxy ethyl Thiamin diphosphate + pyruvate in the cytosol. 2-Acetolactate pyruvate-lyase (carboxylating) (EC 2.2.1.6), encoded by 537012.5.peg.816 and 537012.5.peg.817.
- S-Acetyldihydrolipoamide + Thiamine diphosphate -> Hydroxy ethyl Thiamin diphosphate + lipoamide in the cytosol. Lipoamide synthase, no gene assigned.
- 3-Carboxy-2-hydroxy-4-methylpentanoate + NAD+ <-> 3-Carboxy-4-methyl-2-oxopentanoate + H+ + NADH in the cytosol. 3-isopropylmalate dehydrogenase (EC 1.1.1.85), encoded by 537012.5.peg.4959.
- 3-Carboxy-4-methyl-2-oxopentanoate + H+ -> 4-methyl-2-oxopentanoate + CO2 in the cytosol. 2-Oxo-4-methyl-3-carboxypentanoate decarboxylation (EC 1.1.1.85), no gene assigned.
- 3-Carboxy-2-hydroxy-4-methylpentanoate <-> 2-Isopropylmaleate + H2O in the cytosol. 3-isopropylmalate dehydratase (EC 4.2.1.33), encoded by 537012.5.peg.4961 and 537012.5.peg.4962.
- 2-Isopropylmaleate + H2O <-> 3-Carboxy-3-hydroxy-4-methylpentanoate in the cytosol. 2-isopropylmalate hydratase (EC 4.2.1.33), encoded by 537012.5.peg.4961 and 537012.5.peg.4962.
- (R)-2,3-Dihydroxy-3-methylbutanoate + NADP+ <-> (S)-2-Acetolactate + H+ + NADPH in the cytosol. ketol-acid reductoisomerase (2,3-dihydroxy-3-methylbutanoate) (EC 1.1.1.383, 1.1.1.86), encoded by 537012.5.peg.819.
- (S)-2-Acetolactate <-> 2-Oxo-3-hydroxyisovalerate in the cytosol. (S)-2-Acetolactate isomerase, encoded by 537012.5.peg.819.
- (R)-2,3-Dihydroxy-3-methylbutanoate + NADP+ <-> 2-Oxo-3-hydroxyisovalerate + H+ + NADPH in the cytosol. ketol-acid reductoisomerase (2,3-dihydroxy-3-methylbutanoate), encoded by 537012.5.peg.819.
- 2 H2O + 3 L-leucine -> CO2 + 2 Isocaproate + Isovalerate, 3-Methylbutanoate + 3 Ammonium in the cytosol. Leucine oxidation by gut bacteria, no gene assigned.
- H+ + (S)-methylmalonyl-CoA(5-) -> CO2 + Propanoyl-CoA in the cytosol. Methylmalonyl Coenzyme A Decarboxylase (EC 4.1.1.41, 4.1.1.9), encoded by 537012.5.peg.1965 or (537012.5.peg.3195 and 537012.5.peg.3198) or 537012.5.peg.5071.
- 4 H2O + 5 L-valine -> CO2 + H+ + 6 Isobutyrate, 2-Methylpropanoate + 5 Ammonium in the cytosol. Valine oxidation by gut bacteria, no gene assigned.